Cardiolipin Biosynthesis CL(i-14:0/a-13:0/a-15:0/i-17:0)[rac] (SMP0589812)

Organism: Rattus norvegicus
Category: Metabolite Pathway / Metabolic
Propagated by homology from SMP0358423

Description:
Cardiolipin (CL) is an important component of the inner mitochondrial membrane where it constitutes about 20% of the total lipid composition. It is essential for the optimal function of numerous enzymes that are involved in mitochondrial energy metabolism (Wikipedia). Cardiolipin biosynthesis occurs mainly in the mitochondria, but there also exists an alternative synthesis route for CDP-diacylglycerol that takes place in the endoplasmic reticulum. This second route may supplement this pathway. All membrane-localized enzymes are coloured dark green in the image. First, dihydroxyacetone phosphate (or glycerone phosphate) from glycolysis is used by the cytosolic enzyme glycerol-3-phosphate dehydrogenase [NAD(+)] to synthesize sn-glycerol 3-phosphate. Second, the mitochondrial outer membrane enzyme glycerol-3-phosphate acyltransferase esterifies an acyl-group to the sn-1 position of sn-glycerol 3-phosphate to form 1-acyl-sn-glycerol 3-phosphate (lysophosphatidic acid or LPA). Third, the enzyme 1-acyl-sn-glycerol-3-phosphate acyltransferase converts LPA into phosphatidic acid (PA or 1,2-diacyl-sn-glycerol 3-phosphate) by esterifying an acyl-group to the sn-2 position of the glycerol backbone. PA is then transferred to the inner mitochondrial membrane to continue cardiolipin synthesis. Fourth, magnesium-dependent phosphatidate cytidylyltransferase catalyzes the conversion of PA into CDP-diacylglycerol. Fifth, CDP-diacylglycerol--glycerol-3-phosphate 3-phosphatidyltransferase synthesizes phosphatidylglycerophosphate (PGP). Sixth, phosphatidylglycerophosphatase and protein-tyrosine phosphatase dephosphorylates PGP to form phosphatidylglycerol (PG). Last, cardiolipin synthase catalyzes the synthesis of cardiolipin by transferring a phosphatidyl group from a second CDP-diacylglycerol to PG. It requires a divalent metal cation cofactor.

References:
PMID 15057822, PMID 22673903, PMID 15489334, PMID 15632090